Pathway: Biosynthesis of amino acids - Strigops habroptila (Kakapo)
KEGG pathway shab01230
Organism: Strigops habroptila (Kakapo) (Eukaryotes > Animals > Birds > Psittaciformes)
Projected from a reference pathway through KEGG orthologs, so not all of it need apply to this organism.
Class: Pathway map

## Glycolysis, core module involving three-carbon compounds (module M00002, complete in this genome)
1. Glycerone phosphate <=> D-Glyceraldehyde 3-phosphate. D-Glyceraldehyde 3-phosphate <=> Glycerone phosphate (R01015, EC 5.3.1.1). Catalysed by triosephosphate isomerase (TIM): TPI1 (115601650).
2. D-Glyceraldehyde 3-phosphate <=> 3-Phospho-D-glyceroyl phosphate. D-Glyceraldehyde 3-phosphate + Orthophosphate + NAD+ <=> 3-Phospho-D-glyceroyl phosphate + NADH + H+ (R01061, EC 1.2.1.12). Catalysed by glyceraldehyde 3-phosphate dehydrogenase (phosphorylating): GAPDH (115601525).
3. 3-Phospho-D-glyceroyl phosphate <=> 3-Phospho-D-glycerate. ATP + 3-Phospho-D-glycerate <=> ADP + 3-Phospho-D-glyceroyl phosphate (R01512, EC 2.7.2.3). Catalysed by phosphoglycerate kinase: PGK1 (115612664).
4. 3-Phospho-D-glycerate <=> 2-Phospho-D-glycerate. 2-Phospho-D-glycerate <=> 3-Phospho-D-glycerate (R01518, EC 5.4.2.11). Catalysed by 2,3-bisphosphoglycerate-dependent phosphoglycerate mutase: PGAM1 (115608265).
5. 2-Phospho-D-glycerate <=> Phosphoenolpyruvate. 2-Phospho-D-glycerate <=> Phosphoenolpyruvate + H2O (R00658, EC 4.2.1.11). Catalysed by enolase 1/2/3: ENO2 (115601654), ENO1 (115617425); enolase 4: ENO4 (115608635).
6. Phosphoenolpyruvate => Pyruvate. ATP + Pyruvate <=> ADP + Phosphoenolpyruvate (R00200, EC 2.7.1.40). Catalysed by pyruvate kinase: PKM (115612426).

## Urea cycle (module M00029, complete in this genome)
1. Ammonia => Carbamoyl phosphate. 2 ATP + Ammonia + CO2 + H2O <=> 2 ADP + Orthophosphate + Carbamoyl phosphate (R00149, EC 6.3.4.16). Catalysed by carbamoyl-phosphate synthase (ammonia): CPS1 (115608976).
2. Carbamoyl phosphate + L-Ornithine => L-Citrulline. Carbamoyl phosphate + L-Ornithine <=> Orthophosphate + L-Citrulline (R01398, EC 2.1.3.3). Catalysed by ornithine carbamoyltransferase: OTC (115601979).
3. L-Citrulline + L-Aspartate => N-(L-Arginino)succinate. ATP + L-Citrulline + L-Aspartate <=> AMP + Diphosphate + N-(L-Arginino)succinate (R01954, EC 6.3.4.5). Catalysed by argininosuccinate synthase: ASS1 (115617094).
4. N-(L-Arginino)succinate => L-Arginine + Fumarate. N-(L-Arginino)succinate <=> Fumarate + L-Arginine (R01086, EC 4.3.2.1). Catalysed by argininosuccinate lyase: 115602110, 115602111.
5. L-Arginine => L-Ornithine + Urea. L-Arginine + H2O <=> L-Ornithine + Urea (R00551, EC 3.5.3.1). Catalysed by arginase: ARG2 (115606297).

## Pentose phosphate pathway, non-oxidative phase, fructose-6P => ribose-5P (module M00007, complete in this genome)
1. D-Fructose 6-phosphate + D-Glyceraldehyde 3-phosphate <=> D-Erythrose 4-phosphate + D-Xylulose 5-phosphate (R01067, EC 2.2.1.1). Catalysed by transketolase: TKT (115614715).
2. D-Erythrose 4-phosphate + D-Fructose 6-phosphate <=> Sedoheptulose 7-phosphate + D-Glyceraldehyde 3-phosphate. Sedoheptulose 7-phosphate + D-Glyceraldehyde 3-phosphate <=> D-Erythrose 4-phosphate + D-Fructose 6-phosphate (R08575, EC 2.2.1.2). Catalysed by transaldolase: TALDO1 (115606980).
3. Sedoheptulose 7-phosphate + D-Glyceraldehyde 3-phosphate <=> D-Ribose 5-phosphate + D-Xylulose 5-phosphate (R01641, EC 2.2.1.1). Catalysed by transketolase: TKT.
4. D-Xylulose 5-phosphate <=> D-Ribulose 5-phosphate. D-Ribulose 5-phosphate <=> D-Xylulose 5-phosphate (R01529, EC 5.1.3.1). Catalysed by ribulose-phosphate 3-epimerase: RPE (115608237).
5. D-Ribulose 5-phosphate <=> D-Ribose 5-phosphate. D-Ribose 5-phosphate <=> D-Ribulose 5-phosphate (R01056, EC 5.3.1.6). Catalysed by ribose 5-phosphate isomerase A: RPIA (115610372).

## Citrate cycle, first carbon oxidation, oxaloacetate => 2-oxoglutarate (module M00010, complete in this genome)
1. Oxaloacetate + Acetyl-CoA => Citrate. Citrate + CoA <=> Acetyl-CoA + H2O + Oxaloacetate (R00351, EC 2.3.3.1). Catalysed by citrate synthase: CS (115618708).
2. Citrate => Isocitrate. Citrate <=> cis-Aconitate + H2O (R01325, EC 4.2.1.3). Catalysed by aconitate hydratase: ACO2 (115605027), ACO1 (115619853). Then: Isocitrate <=> cis-Aconitate + H2O (R01900, EC 4.2.1.3). Catalysed by aconitate hydratase: ACO2, ACO1. Alternatively: Citrate <=> Isocitrate (R01324, EC 4.2.1.3). Catalysed by aconitate hydratase: ACO2, ACO1.
3. Isocitrate => 2-Oxoglutarate. Isocitrate + NADP+ <=> Oxalosuccinate + NADPH + H+ (R01899, EC 1.1.1.42). Catalysed by isocitrate dehydrogenase: IDH1 (115608747), IDH2 (115612947). Then: Oxalosuccinate <=> 2-Oxoglutarate + CO2 (R00268, EC 1.1.1.42). Catalysed by isocitrate dehydrogenase: IDH1, IDH2. Alternatively: Isocitrate + NADP+ <=> 2-Oxoglutarate + CO2 + NADPH + H+ (R00267, EC 1.1.1.42). Catalysed by isocitrate dehydrogenase: IDH1, IDH2. Alternatively: Isocitrate + NAD+ <=> 2-Oxoglutarate + CO2 + NADH + H+ (R00709, EC 1.1.1.41). Catalysed by isocitrate dehydrogenase (NAD+): IDH3G (115602833), IDH3B (115610592), IDH3A (115613033).

## Serine biosynthesis, glycerate-3P => serine (module M00020, complete in this genome)
1. 3-Phospho-D-glycerate <=> 3-Phosphonooxypyruvate. 3-Phospho-D-glycerate + NAD+ <=> 3-Phosphonooxypyruvate + NADH + H+ (R01513, EC 1.1.1.95). Catalysed by D-3-phosphoglycerate dehydrogenase / 2-oxoglutarate reductase: PHGDH (115612304).
2. 3-Phosphonooxypyruvate <=> O-Phospho-L-serine. O-Phospho-L-serine + 2-Oxoglutarate <=> 3-Phosphonooxypyruvate + L-Glutamate (R04173, EC 2.6.1.52). Catalysed by phosphoserine aminotransferase: PSAT1 (115619746).
3. O-Phospho-L-serine => L-Serine. O-Phospho-L-serine + H2O <=> L-Serine + Orthophosphate (R00582, EC 3.1.3.3). Catalysed by phosphoserine phosphatase: PSPH (115602156).

## Proline biosynthesis, glutamate => proline (module M00015, complete in this genome)
1. L-Glutamate => L-Glutamyl 5-phosphate. ATP + L-Glutamate <=> ADP + L-Glutamyl 5-phosphate (R00239, EC 2.7.2.11). Catalysed by delta-1-pyrroline-5-carboxylate synthetase: ALDH18A1 (115608117).
2. L-Glutamyl 5-phosphate => L-Glutamate 5-semialdehyde. L-Glutamate 5-semialdehyde + Orthophosphate + NADP+ <=> L-Glutamyl 5-phosphate + NADPH + H+ (R03313, EC 1.2.1.41). Catalysed by delta-1-pyrroline-5-carboxylate synthetase: ALDH18A1.
3. L-Glutamate 5-semialdehyde => (S)-1-Pyrroline-5-carboxylate. L-Glutamate 5-semialdehyde <=> (S)-1-Pyrroline-5-carboxylate + H2O (R03314). Non-enzymatic.
4. (S)-1-Pyrroline-5-carboxylate => L-Proline. L-Proline + NADP+ <=> (S)-1-Pyrroline-5-carboxylate + NADPH + H+ (R01251, EC 1.5.1.2). Catalysed by pyrroline-5-carboxylate reductase: PYCR3 (115613917), PYCR1 (115616595).

## Cysteine biosynthesis, homocysteine + serine => cysteine (module M00338, complete in this genome)
1. L-Serine + L-Homocysteine => L-Cystathionine. L-Serine + L-Homocysteine <=> L-Cystathionine + H2O (R01290, EC 4.2.1.22). Catalysed by cystathionine beta-synthase: 115604605, 115604606.
2. L-Cystathionine => L-Cysteine. L-Cystathionine + H2O <=> L-Cysteine + Ammonia + 2-Oxobutanoate (R01001, EC 4.4.1.1). Catalysed by cystathionine gamma-lyase: CTH (115611347).

## Further reactions
  3-Methyl-2-oxobutanoic acid <=> L-Valine. L-Valine + 2-Oxoglutarate <=> 3-Methyl-2-oxobutanoic acid + L-Glutamate (R01214, EC 2.6.1.42). Catalysed by branched-chain amino acid aminotransferase: BCAT1 (115605231).
  (S)-3-Methyl-2-oxopentanoic acid <=> L-Isoleucine. L-Isoleucine + 2-Oxoglutarate <=> (S)-3-Methyl-2-oxopentanoic acid + L-Glutamate (R02199, EC 2.6.1.42). Catalysed by branched-chain amino acid aminotransferase: BCAT1.
  L-Homocysteine => L-Methionine. 5-Methyltetrahydrofolate + L-Homocysteine <=> Tetrahydrofolate + L-Methionine (R00946, EC 2.1.1.13). Catalysed by 5-methyltetrahydrofolate--homocysteine methyltransferase: MTR (115613865).
  L-Threonine => 2-Oxobutanoate. L-Threonine <=> 2-Oxobutanoate + Ammonia (R00996, EC 4.3.1.19). Catalysed by threonine dehydratase: 115608888; L-serine/L-threonine ammonia-lyase: SDSL (115614510).
  L-Methionine => S-Adenosyl-L-methionine. Orthophosphate + Diphosphate + S-Adenosyl-L-methionine <=> ATP + L-Methionine + H2O (R00177, EC 2.5.1.6). Catalysed by S-adenosylmethionine synthetase: MAT2A (115602934), MAT1A (115607972), MAT2B (115615547).
  N-Acetylornithine => L-Ornithine. N-Acetylornithine + H2O <=> Acetate + L-Ornithine (R00669, EC 3.5.1.14). Catalysed by aminoacylase: ACY1 (115614129).
  D-Fructose 6-phosphate <=> D-Fructose 1,6-bisphosphate. ATP + D-Fructose 6-phosphate <=> ADP + D-Fructose 1,6-bisphosphate (R00756, EC 2.7.1.11). Catalysed by 6-phosphofructokinase 1: PFKP (115605290), PFKL (115611319), PFKM (115618613).
  D-Fructose 1,6-bisphosphate <=> D-Glyceraldehyde 3-phosphate. D-Fructose 1,6-bisphosphate <=> Glycerone phosphate + D-Glyceraldehyde 3-phosphate (R01068, EC 4.1.2.13). Catalysed by fructose-bisphosphate aldolase, class I: ALDOB (115600957), ALDOC (115601949), ALDOA (115602955).
  Phenylpyruvate => L-Phenylalanine. L-Phenylalanine + 2-Oxoglutarate <=> Phenylpyruvate + L-Glutamate (R00694, EC 2.6.1.1). Catalysed by aspartate aminotransferase, cytoplasmic: GOT1 (115608020); aspartate aminotransferase, mitochondrial: 115619202, GOT2 (115619485).
  3-(4-Hydroxyphenyl)pyruvate => L-Tyrosine. L-Tyrosine + 2-Oxoglutarate <=> 3-(4-Hydroxyphenyl)pyruvate + L-Glutamate (R00734, EC 2.6.1.1). Catalysed by aspartate aminotransferase, cytoplasmic: GOT1; aspartate aminotransferase, mitochondrial: 115619202, GOT2.
  D-Ribose 5-phosphate => 5-Phospho-alpha-D-ribose 1-diphosphate. ATP + D-Ribose 5-phosphate <=> AMP + 5-Phospho-alpha-D-ribose 1-diphosphate (R01049, EC 2.7.6.1). Catalysed by ribose-phosphate pyrophosphokinase: PRPS2 (115603160), 115612903, 115612904.
  Pyruvate => Oxaloacetate. ATP + Pyruvate + HCO3- <=> ADP + Orthophosphate + Oxaloacetate (R00344, EC 6.4.1.1). Catalysed by pyruvate carboxylase: PC (115602988).
  L-Aspartate <=> Oxaloacetate. L-Aspartate + 2-Oxoglutarate <=> Oxaloacetate + L-Glutamate (R00355, EC 2.6.1.1). Catalysed by aspartate aminotransferase, cytoplasmic: GOT1; aspartate aminotransferase, mitochondrial: 115619202, GOT2.
  L-Aspartate => L-Asparagine. ATP + L-Aspartate + L-Glutamine + H2O <=> AMP + Diphosphate + L-Asparagine + L-Glutamate (R00578, EC 6.3.5.4). Catalysed by asparagine synthase (glutamine-hydrolysing): ASNS (115613429).
  L-Glutamate => L-Glutamine. ATP + L-Glutamate + Ammonia <=> ADP + Orthophosphate + L-Glutamine (R00253, EC 6.3.1.2). Catalysed by glutamine synthetase: GLUL (115611876), 115617083.
  L-Threonine <=> Glycine. L-Threonine <=> Glycine + Acetaldehyde (R00751, EC 4.1.2.48). Catalysed by threonine aldolase: 115616574.
  Glycine <=> L-Serine. 5,10-Methylenetetrahydrofolate + Glycine + H2O <=> Tetrahydrofolate + L-Serine (R00945, EC 2.1.2.1). Catalysed by glycine hydroxymethyltransferase: SHMT1 (115606761), SHMT2 (115618731).
  L-Serine => Pyruvate. L-Serine <=> Pyruvate + Ammonia (R00220, EC 4.3.1.17, 4.3.1.19). Catalysed by threonine dehydratase: 115608888; L-serine/L-threonine ammonia-lyase: SDSL.
  2-Oxoglutarate <=> L-Glutamate. L-Alanine + 2-Oxoglutarate <=> Pyruvate + L-Glutamate (R00258, EC 2.6.1.2). Catalysed by alanine transaminase: GPT (115614981), 115619219, 115619230, GPT2 (115619464).
  (S)-1-Pyrroline-5-carboxylate => L-Proline. L-Proline + NAD+ <=> (S)-1-Pyrroline-5-carboxylate + NADH + H+ (R01248, EC 1.5.1.2). Catalysed by pyrroline-5-carboxylate reductase: PYCR3, PYCR1.
  L-Phenylalanine => L-Tyrosine. Tetrahydrobiopterin + L-Phenylalanine + Oxygen <=> Dihydrobiopterin + L-Tyrosine + H2O (R01795, EC 1.14.16.1). Catalysed by phenylalanine-4-hydroxylase: PAH (115605548).
  L-Leucine <=> 4-Methyl-2-oxopentanoate. L-Leucine + 2-Oxoglutarate <=> 4-Methyl-2-oxopentanoate + L-Glutamate (R01090, EC 2.6.1.42). Catalysed by branched-chain amino acid aminotransferase: BCAT1.

## Modules complete in this genome
  Serine biosynthesis, glycerate-3P => serine (M00020)
  Urea cycle (M00029)
  Cysteine biosynthesis, homocysteine + serine => cysteine (M00338)
  Citrate cycle, first carbon oxidation, oxaloacetate => 2-oxoglutarate (M00010)
  Glycolysis, core module involving three-carbon compounds (M00002)
  PRPP biosynthesis, ribose-5P => PRPP (M00005)
  Pentose phosphate pathway, non-oxidative phase, fructose-6P => ribose-5P (M00007)
  Proline biosynthesis, glutamate => proline (M00015)
  Arginine biosynthesis, ornithine => arginine (M00844)
